AGORA2 Helicobacter pylori 2017: Urea cycle
Organism: Helicobacter pylori 2017
5 reactions and 8 genes.
Reactions are grouped by the subsystem they have in other AGORA2 strains.

reaction | equation | compartment | EC | gene rule | PMID
ARGN: Arginase | L-arginine + Water -> Ornithine + Urea | cytoplasm | 3.5.3.1 | WP_000604429.1 or HP2017_RS07215 | -
GLYAMDTRc: Glycine Amidinotransferase, Cytosolic | L-arginine + Glycine <-> guanidinoacetic acid + Ornithine | cytoplasm | 2.1.4.1 | WP_001155096.1 or HP2017_RS07020 | -
ORNDC: Ornithine Decarboxylase | proton + Ornithine -> Carbon dioxide + Putrescine | cytoplasm | 4.1.1.17 | WP_000483676.1 or HP2017_RS01465 | -
SPMS: Spermidine Synthase | S-Adenosylmethioninamine + Putrescine -> 5-Methylthioadenosine + proton + Spermidine | cytoplasm | 2.5.1.16 | HP2017_RS03955 or WP_000265093.1 | -
G5SADs: L-Glutamate 5-Semialdehyde Dehydratase (Spontaneous) | L-Glutamate 5-semialdehyde -> 1-Pyrroline-5-carboxylate + Water + proton | cytoplasm | - | - | -

Genes: WP_000604429.1, HP2017_RS07215, WP_001155096.1, HP2017_RS07020, WP_000483676.1, HP2017_RS01465, HP2017_RS03955, WP_000265093.1